Generated by homology with MetaCyc database (JunGeng/Microbiota-D3), a genome-scale metabolic model of Streptococcus gallolyticus subsp. gallolyticus DSM 16831: subsystems with one or two reactions (part 1 of 4)

1. L-lactate dehydrogenase, EC 1.1.1.27
   (S)-lactate + NAD+ ⇌ NADH + H+ + pyruvate  (system)
   Genes: FOC63_RS09955 or WP_077497012.1
Subsystem: pyruvate fermentation to lactate

1. glutamine:fructose-6-phosphate amidotransferase;D-glucosamine-6-phosphate synthase;glutaminemdashfructose-6-phosphate transaminase;glucosamine:fructose-6-phosphate aminotransferase;L-glutaminemdashD-fructose-6-phosphate aminotransferase;glucosamine-fructose-6-phosphate aminotransferase, EC 2.6.1.16
   beta-D-fructofuranose 6-phosphate + L-glutamine ⇌ D-Glucosamine phosphate + L-glutamate  (system)
   Genes: WP_077496750.1
2. phosphoglucosamine mutase, EC 5.4.2.10
   D-Glucosamine phosphate ⇌ alpha-D-glucosamine 1-phosphate  (system)
   Genes: glmM
Subsystem: CMP-legionaminate biosynthesis I

1. phosphohexose isomerase;phosphoglucose isomerase;glucose-6-phosphate isomerase;Glucose-6-phosphate isomerase;glucose 6-phosphate isomerase, EC 5.3.1.9
   D-glucose-6-phosphate ⇌ beta-D-fructofuranose 6-phosphate  (system)
   Genes: FOC63_RS03175
2. glutamine:fructose-6-phosphate amidotransferase;D-glucosamine-6-phosphate synthase;glutaminemdashfructose-6-phosphate transaminase;glucosamine:fructose-6-phosphate aminotransferase;L-glutaminemdashD-fructose-6-phosphate aminotransferase;glucosamine-fructose-6-phosphate aminotransferase, EC 2.6.1.16
   beta-D-fructofuranose 6-phosphate + L-glutamine ⇌ D-Glucosamine phosphate + L-glutamate  (system)
   Genes: WP_077496750.1
Subsystem: UDP-N-acetyl-D-galactosamine biosynthesis III

1. butanol dehydrogenase;butyraldehyde reductase
   butan-1-ol + NAD+ ⇌ butan-1-al + NADH + H+  (system)
   Genes: FOC63_RS08830 or WP_077497840.1
Subsystem: butanol and isobutanol biosynthesis (engineered)

1. butanol dehydrogenase;butyraldehyde reductase
   butan-1-ol + NAD+ ⇌ butan-1-al + NADH + H+  (system)
   Genes: FOC63_RS08830 or WP_077497840.1
2. acetyl-CoA C-acetyltransferase;acetoacetyl-CoA thiolase;acetyl-CoA acetyltransferase;acetoacetyl-CoA beta-ketothiolase, EC 2.3.1.9
   2 acetyl-CoA ⇌ acetoacetyl-CoA + CoA  (system)
   Genes: FOC63_RS10600
Subsystem: pyruvate fermentation to butanol I

1. butanol dehydrogenase;butyraldehyde reductase
   butan-1-ol + NAD+ ⇌ butan-1-al + NADH + H+  (system)
   Genes: FOC63_RS08830 or WP_077497840.1
2. acetyl-CoA C-acetyltransferase;acetoacetyl-CoA thiolase;acetyl-CoA acetyltransferase;acetoacetyl-CoA beta-ketothiolase, EC 2.3.1.9
   2 acetyl-CoA ⇌ acetoacetyl-CoA + CoA  (system)
   Genes: FOC63_RS10600
Subsystem: pyruvate fermentation to butanol II (engineered)

1. 2-dehydro-3-deoxy-D-gluconate-6-phosphate aldolase;2-keto-3-deoxygluconate 6-phosphate aldolase;2-dehydro-3-deoxy-phosphogluconate aldolase;2-dehydro-3-deoxy-D-gluconate-6-phosphate D-glyceraldehyde-3-phosphate-lyase (pyruvate-forming), EC 4.1.2.55, 4.1.2.14
   2-dehydro-3-deoxy-D-gluconate 6-phosphate → D-glyceraldehyde 3-phosphate + pyruvate  (system)
   Genes: WP_012962587.1
Subsystem: 3,6-anhydro-alpha-L-galactopyranose degradation

1. 2-dehydro-3-deoxy-D-gluconate-6-phosphate aldolase;2-keto-3-deoxygluconate 6-phosphate aldolase;2-dehydro-3-deoxy-phosphogluconate aldolase;2-dehydro-3-deoxy-D-gluconate-6-phosphate D-glyceraldehyde-3-phosphate-lyase (pyruvate-forming), EC 4.1.2.55, 4.1.2.14
   2-dehydro-3-deoxy-D-gluconate 6-phosphate → D-glyceraldehyde 3-phosphate + pyruvate  (system)
   Genes: WP_012962587.1
Subsystem: 4-deoxy-L-threo-hex-4-enopyranuronate degradation

1. 2-dehydro-3-deoxy-D-gluconate-6-phosphate aldolase;2-keto-3-deoxygluconate 6-phosphate aldolase;2-dehydro-3-deoxy-phosphogluconate aldolase;2-dehydro-3-deoxy-D-gluconate-6-phosphate D-glyceraldehyde-3-phosphate-lyase (pyruvate-forming), EC 4.1.2.55, 4.1.2.14
   2-dehydro-3-deoxy-D-gluconate 6-phosphate → D-glyceraldehyde 3-phosphate + pyruvate  (system)
   Genes: WP_012962587.1
Subsystem: D-fructuronate degradation

1. 2-dehydro-3-deoxy-D-gluconate-6-phosphate aldolase;2-keto-3-deoxygluconate 6-phosphate aldolase;2-dehydro-3-deoxy-phosphogluconate aldolase;2-dehydro-3-deoxy-D-gluconate-6-phosphate D-glyceraldehyde-3-phosphate-lyase (pyruvate-forming), EC 4.1.2.55, 4.1.2.14
   2-dehydro-3-deoxy-D-gluconate 6-phosphate → D-glyceraldehyde 3-phosphate + pyruvate  (system)
   Genes: WP_012962587.1
Subsystem: D-galacturonate degradation I

1. 2-dehydro-3-deoxy-D-gluconate-6-phosphate aldolase;2-keto-3-deoxygluconate 6-phosphate aldolase;2-dehydro-3-deoxy-phosphogluconate aldolase;2-dehydro-3-deoxy-D-gluconate-6-phosphate D-glyceraldehyde-3-phosphate-lyase (pyruvate-forming), EC 4.1.2.55, 4.1.2.14
   2-dehydro-3-deoxy-D-gluconate 6-phosphate → D-glyceraldehyde 3-phosphate + pyruvate  (system)
   Genes: WP_012962587.1
2. D-glucosaminate PTS permease, EC 2.7.1.203
   2-amino-2-deoxy-D-gluconate + Hpr-pi-phospho-L-histidines → 2-amino-2-deoxy-D-gluconate 6-phosphate + -His-  (system)
   Genes: WP_013851407.1
   Evidence: PMID 23836865
Subsystem: D-glucosaminate degradation

1. 2-dehydro-3-deoxy-D-gluconate-6-phosphate aldolase;2-keto-3-deoxygluconate 6-phosphate aldolase;2-dehydro-3-deoxy-phosphogluconate aldolase;2-dehydro-3-deoxy-D-gluconate-6-phosphate D-glyceraldehyde-3-phosphate-lyase (pyruvate-forming), EC 4.1.2.55, 4.1.2.14
   2-dehydro-3-deoxy-D-gluconate 6-phosphate → D-glyceraldehyde 3-phosphate + pyruvate  (system)
   Genes: WP_012962587.1
Subsystem: Entner-Doudoroff shunt

1. isopentenyl-diphosphate Delta-isomerase;isopentenyl-diphosphate delta-isomerase;isopentenyl diphosphate isomerase;isopentenyl pyrophosphate isomerase;IPP isomerase, EC 5.3.3.2
   isopentenyl diphosphate ⇌ dimethylallyl diphosphate  (system)
   Genes: fni
2. geranyl pyrophosphate synthase;dimethylallyltransferase;geranylpyrophosphate synthase;geranyl diphosphate synthase;dimethylallyltranstransferase, EC 2.5.1.1
   dimethylallyl diphosphate + isopentenyl diphosphate → geranyl diphosphate + diphosphate  (system)
   Genes: WP_077496474.1
Subsystem: mono-trans, poly-cis decaprenyl phosphate biosynthesis

1. adenosine deaminase, EC 3.5.4.4
   adenosine + H+ + H2O → ammonium + inosine  (system)
   Genes: WP_077497337.1
2. inosine phosphorylase, EC 2.4.2.1
   inosine + phosphate ⇌ hypoxanthine + alpha-D-ribose-1-phosphate  (system)
   Genes: WP_012961868.1 or WP_077496722.1
   Evidence: PMID 11337031
Subsystem: adenosine nucleotides degradation II

1. IMP dehydrogenase;inosine-5'-monophosphate dehydrogenase;inosine 5'-monophosphate dehydrogenase, EC 1.1.1.205
   IMP + NAD+ + H2O ⇌ NADH + H+ + XMP  (system)
   Genes: guaB
Subsystem: adenosine nucleotides degradation I

1. IMP dehydrogenase;inosine-5'-monophosphate dehydrogenase;inosine 5'-monophosphate dehydrogenase, EC 1.1.1.205
   IMP + NAD+ + H2O ⇌ NADH + H+ + XMP  (system)
   Genes: guaB
2. xanthosine phosphorylase;purine nucleoside phosphorylase, EC 2.4.2.1
   phosphate + xanthosine → alpha-D-ribose-1-phosphate + xanthine  (system)
   Genes: WP_012961868.1
   Evidence: PMID 11337031, 12180982
Subsystem: inosine 5'-phosphate degradation

1. hypoxanthine phosphoribosyltransferase, EC 2.4.2.8
   hypoxanthine + 5-phospho-alpha-D-ribose 1-diphosphate → IMP + diphosphate  (system)
   Genes: WP_077497987.1
2. adenine phosphoribosyltransferase, EC 2.4.2.7
   adenine + 5-phospho-alpha-D-ribose 1-diphosphate → AMP + diphosphate  (system)
   Genes: FOC63_RS08410
Subsystem: adenine salvage

1. hydroxypyruvate reductase;hydroxypyruvate oxidoreductase;hydroxypyruvate reductase Me, EC 1.1.1.81
   (R)-glycerate + NAD(P)+ ⇌ NADH-P-OR-NOP + hydroxypyruvate + H+  (system)
   Genes: FOC63_RS08535
Subsystem: L-serine biosynthesis II

1. cysteine desulfurase;L-cysteine desulfurase, EC 2.8.1.7
   L-cysteine + -Cys- → L-alanine + 3-disulfanylalanine residue  (system)
   Genes: WP_077497008.1
Subsystem: [2Fe-2S] iron-sulfur cluster biosynthesis

1. hydroxymethylglutaryl CoA synthase;hydroxymethylglutaryl-CoA synthase;hydroxymethyl glutaryl-CoA synthase, EC 2.3.3.10
   acetoacetyl-CoA + acetyl-CoA + H2O ⇌ (S)-3-hydroxy-3-methylglutaryl-CoA + CoA + H+  (system)
   Genes: FOC63_RS10595
Subsystem: ferrichrome A biosynthesis

1. acetyl-CoA C-acetyltransferase;acetoacetyl-CoA thiolase;acetyl-CoA acetyltransferase;acetoacetyl-CoA beta-ketothiolase, EC 2.3.1.9
   2 acetyl-CoA ⇌ acetoacetyl-CoA + CoA  (system)
   Genes: FOC63_RS10600
2. hydroxymethylglutaryl CoA synthase;hydroxymethylglutaryl-CoA synthase;hydroxymethyl glutaryl-CoA synthase, EC 2.3.3.10
   acetoacetyl-CoA + acetyl-CoA + H2O ⇌ (S)-3-hydroxy-3-methylglutaryl-CoA + CoA + H+  (system)
   Genes: FOC63_RS10595
Subsystem: ketogenesis

1. cob(I)alamin-dependent methionine synthase, EC 2.1.1.13
   5-METHYL-THF-GLU-N + L-homocysteine → L-methionine + H4PteGlun  (system)
   Genes: WP_077496990.1
Subsystem: L-methionine biosynthesis III

1. cob(I)alamin-dependent methionine synthase, EC 2.1.1.13
   5-METHYL-THF-GLU-N + L-homocysteine → L-methionine + H4PteGlun  (system)
   Genes: WP_077496990.1
2. homocysteine S-methyltransferase;S-methylmethionine homocysteine methyltransferase;S-methyl-L-methionine:homocysteine S-methyltransferase;S-methylmethionine:homocysteine S-methyltransferase, EC 2.1.1.10
   S-methyl-L-methionine + L-homocysteine → 2 L-methionine + H+  (system)
   Genes: mmuM
Subsystem: L-methionine salvage from L-homocysteine

1. 4-(beta-D-ribofuranosyl)-N-succinylaminobenzene 5'-phosphate lyase
   4-(beta-D-ribofuranosyl)-N-succinylaminobenzene 5'-phosphate → 4-(beta-D-ribofuranosyl)aminobenzene-5'-phosphate + fumarate  (system)
   Genes: purB
Subsystem: tetrahydromethanopterin biosynthesis

1. coproporphyrinogen dehydrogenase;coproporphyrinogen III dehydrogenase, EC 1.3.98.3
   coproporphyrinogen III + 2 S-Adenosyl-L-methionine → 2 CO2 + 2 5'-deoxyadenosine + 2 L-methionine + protoporphyrinogen IX  (system)
   Genes: hemW
Subsystem: 3,8-divinyl-chlorophyllide a biosynthesis II (anaerobic)

1. coproporphyrinogen dehydrogenase;coproporphyrinogen III dehydrogenase, EC 1.3.98.3
   coproporphyrinogen III + 2 S-Adenosyl-L-methionine → 2 CO2 + 2 5'-deoxyadenosine + 2 L-methionine + protoporphyrinogen IX  (system)
   Genes: hemW
Subsystem: heme b biosynthesis II (anaerobic)

1. (2-amino-4-hydroxy-7,8-dihydropteridin-6-yl)methyl-diphosphate:4-aminobenzoate 2-amino-4-hydroxydihydropteridine-6-methenyltransferase;dihydropteroate synthase, EC 2.5.1.15
   (7,8-dihydropterin-6-yl)methyl diphosphate + 4-aminobenzoate → 7,8-dihydropteroate + diphosphate  (system)
   Genes: folP
2. dihydrofolate synthetase;folylpolyglutamate synthase, EC 6.3.2.12
   7,8-dihydropteroate + ATP + L-glutamate → ADP + 7,8-dihydrofolate monoglutamate + H+ + phosphate  (system)
   Genes: FOC63_RS10470
Subsystem: tetrahydrofolate biosynthesis

1. 2-amino-4-hydroxy-6-hydroxymethyldihydropteridine pyrophosphokinase;ATP:2-amino-4-hydroxy-6-hydroxymethyl-7,8-dihydropteridine 6-diphosphotransferase;2-amino-4-hydroxy-6-hydroxymethyldihydropteridine diphosphokinase;6-hydroxymethyl-7,8-dihydropterin pyrophosphokinase, EC 2.7.6.3
   6-(hydroxymethyl)-7,8-dihydropterin + ATP → AMP + (7,8-dihydropterin-6-yl)methyl diphosphate + H+  (system)
   Genes: folK
2. GTP cyclohydrolase;GTP cyclohydrolase I, EC 3.5.4.16
   GTP + H2O → 7,8-dihydroneopterin 3'-triphosphate + formate + H+  (system)
   Genes: folE
Subsystem: 6-hydroxymethyl-dihydropterin diphosphate biosynthesis I

1. 2-amino-4-hydroxy-6-hydroxymethyldihydropteridine pyrophosphokinase;ATP:2-amino-4-hydroxy-6-hydroxymethyl-7,8-dihydropteridine 6-diphosphotransferase;2-amino-4-hydroxy-6-hydroxymethyldihydropteridine diphosphokinase;6-hydroxymethyl-7,8-dihydropterin pyrophosphokinase, EC 2.7.6.3
   6-(hydroxymethyl)-7,8-dihydropterin + ATP → AMP + (7,8-dihydropterin-6-yl)methyl diphosphate + H+  (system)
   Genes: folK
Subsystem: 6-hydroxymethyl-dihydropterin diphosphate biosynthesis II (Methanocaldococcus)

1. 2-amino-4-hydroxy-6-hydroxymethyldihydropteridine pyrophosphokinase;ATP:2-amino-4-hydroxy-6-hydroxymethyl-7,8-dihydropteridine 6-diphosphotransferase;2-amino-4-hydroxy-6-hydroxymethyldihydropteridine diphosphokinase;6-hydroxymethyl-7,8-dihydropterin pyrophosphokinase, EC 2.7.6.3
   6-(hydroxymethyl)-7,8-dihydropterin + ATP → AMP + (7,8-dihydropterin-6-yl)methyl diphosphate + H+  (system)
   Genes: folK
2. GTP cyclohydrolase II, EC 3.5.4.25
   GTP + 3 H2O → 2,5-diamino-6-(5-phospho-D-ribosylamino)pyrimidin-4(3H)-one + formate + diphosphate + 2 H+  (system)
   Genes: WP_077496543.1
Subsystem: 6-hydroxymethyl-dihydropterin diphosphate biosynthesis III (Chlamydia)

1. 2-amino-4-hydroxy-6-hydroxymethyldihydropteridine pyrophosphokinase;ATP:2-amino-4-hydroxy-6-hydroxymethyl-7,8-dihydropteridine 6-diphosphotransferase;2-amino-4-hydroxy-6-hydroxymethyldihydropteridine diphosphokinase;6-hydroxymethyl-7,8-dihydropterin pyrophosphokinase, EC 2.7.6.3
   6-(hydroxymethyl)-7,8-dihydropterin + ATP → AMP + (7,8-dihydropterin-6-yl)methyl diphosphate + H+  (system)
   Genes: folK
2. GTP cyclohydrolase;GTP cyclohydrolase I, EC 3.5.4.16
   GTP + H2O → 7,8-dihydroneopterin 3'-triphosphate + formate + H+  (system)
   Genes: folE
Subsystem: 6-hydroxymethyl-dihydropterin diphosphate biosynthesis IV (Plasmodium)

1. 2-amino-4-hydroxy-6-hydroxymethyldihydropteridine pyrophosphokinase;ATP:2-amino-4-hydroxy-6-hydroxymethyl-7,8-dihydropteridine 6-diphosphotransferase;2-amino-4-hydroxy-6-hydroxymethyldihydropteridine diphosphokinase;6-hydroxymethyl-7,8-dihydropterin pyrophosphokinase, EC 2.7.6.3
   6-(hydroxymethyl)-7,8-dihydropterin + ATP → AMP + (7,8-dihydropterin-6-yl)methyl diphosphate + H+  (system)
   Genes: folK
Subsystem: 6-hydroxymethyl-dihydropterin diphosphate biosynthesis V (Pyrococcus)

1. guanosine phosphorylase, EC 2.4.2.15, 2.4.2.1
   guanosine + phosphate ⇌ guanine + alpha-D-ribose-1-phosphate  (system)
   Genes: WP_012961868.1 or WP_077496722.1
2. guanine phosphoribosyltransferase, EC 2.4.2.8
   guanine + 5-phospho-alpha-D-ribose 1-diphosphate → GMP + diphosphate  (system)
   Genes: WP_077497987.1
Subsystem: guanine and guanosine salvage

1. guanine phosphoribosyltransferase, EC 2.4.2.8
   guanine + 5-phospho-alpha-D-ribose 1-diphosphate → GMP + diphosphate  (system)
   Genes: WP_077497987.1
Subsystem: guanine and guanosine salvage II

1. 2-oxo-4-methylthiobutanoate-glutamine aminotransferase;2-oxo-4-methylthiobutanoate aminotransferase
   4-(methylsulfanyl)-2-oxobutanoate + L-glutamine ⇌ 2-oxoglutaramate + L-methionine  (system)
   Genes: WP_077496518.1
2. 2-oxoglutaramate amidase;2-oxoglutaramate omega-amidase;2-ketoglutaramate amidase, EC 3.5.1.111
   2-oxoglutaramate + H2O → 2-oxoglutarate + ammonium  (system)
   Genes: WP_074656450.1
   Evidence: PMID 21288482
Subsystem: S-methyl-5-thio-alpha-D-ribose 1-phosphate degradation I

1. GTP cyclohydrolase;GTP cyclohydrolase I, EC 3.5.4.16
   GTP + H2O → 7,8-dihydroneopterin 3'-triphosphate + formate + H+  (system)
   Genes: folE
Subsystem: drosopterin and aurodrosopterin biosynthesis

1. GTP cyclohydrolase;GTP cyclohydrolase I, EC 3.5.4.16
   GTP + H2O → 7,8-dihydroneopterin 3'-triphosphate + formate + H+  (system)
   Genes: folE
Subsystem: erythro-tetrahydrobiopterin biosynthesis I

1. GTP cyclohydrolase;GTP cyclohydrolase I, EC 3.5.4.16
   GTP + H2O → 7,8-dihydroneopterin 3'-triphosphate + formate + H+  (system)
   Genes: folE
Subsystem: erythro-tetrahydrobiopterin biosynthesis II

1. GTP cyclohydrolase;GTP cyclohydrolase I, EC 3.5.4.16
   GTP + H2O → 7,8-dihydroneopterin 3'-triphosphate + formate + H+  (system)
   Genes: folE
2. 7-cyano-7-deazaguanine synthase, EC 6.3.4.20
   ammonium + ATP + 7-carboxy-7-deazaguanine → preQ0 + ADP + H+ + phosphate + H2O  (system)
   Genes: queC
Subsystem: preQ0 biosynthesis

1. GTP cyclohydrolase;GTP cyclohydrolase I, EC 3.5.4.16
   GTP + H2O → 7,8-dihydroneopterin 3'-triphosphate + formate + H+  (system)
   Genes: folE
Subsystem: tetrahydromonapterin biosynthesis

1. GTP cyclohydrolase;GTP cyclohydrolase I, EC 3.5.4.16
   GTP + H2O → 7,8-dihydroneopterin 3'-triphosphate + formate + H+  (system)
   Genes: folE
Subsystem: threo-tetrahydrobiopterin biosynthesis

1. 5-carboxymethylaminomethyluridineuridine-[tRNA] synthase;5-carboxymethylaminomethyluridine-tRNA synthase
   an oxidized electron carrier + glycine + GTP + (-)CH2H4folate + H2O + a tRNA uridine34 → DIHYDROFOLATE-GLU-N + A(H2) + GDP + 2 H+ + phosphate + 5-carbo-me-ami-me-ur-34-tRNALeu  (system)
   Genes: WP_077497950.1
2. cysteine desulfurase;L-cysteine:[protein cysteine] sulfurtransferase
   L-cysteine + -Cys- → L-alanine + C15812  (system)
   Genes: WP_077496770.1 or WP_077497008.1
Subsystem: tRNA-uridine 2-thiolation (yeast mitochondria)

1. geranyl pyrophosphate synthase;dimethylallyltransferase;geranylpyrophosphate synthase;geranyl diphosphate synthase;dimethylallyltranstransferase, EC 2.5.1.1
   dimethylallyl diphosphate + isopentenyl diphosphate → geranyl diphosphate + diphosphate  (system)
   Genes: WP_077496474.1
Subsystem: (3R)-linalool biosynthesis

1. geranyl pyrophosphate synthase;dimethylallyltransferase;geranylpyrophosphate synthase;geranyl diphosphate synthase;dimethylallyltranstransferase, EC 2.5.1.1
   dimethylallyl diphosphate + isopentenyl diphosphate → geranyl diphosphate + diphosphate  (system)
   Genes: WP_077496474.1
Subsystem: (3S)-linalool biosynthesis

1. geranyl pyrophosphate synthase;dimethylallyltransferase;geranylpyrophosphate synthase;geranyl diphosphate synthase;dimethylallyltranstransferase, EC 2.5.1.1
   dimethylallyl diphosphate + isopentenyl diphosphate → geranyl diphosphate + diphosphate  (system)
   Genes: WP_077496474.1
Subsystem: geranyl diphosphate biosynthesis

1. geranyl pyrophosphate synthase;dimethylallyltransferase;geranylpyrophosphate synthase;geranyl diphosphate synthase;dimethylallyltranstransferase, EC 2.5.1.1
   dimethylallyl diphosphate + isopentenyl diphosphate → geranyl diphosphate + diphosphate  (system)
   Genes: WP_077496474.1
Subsystem: ipsdienol biosynthesis

1. geranyl pyrophosphate synthase;dimethylallyltransferase;geranylpyrophosphate synthase;geranyl diphosphate synthase;dimethylallyltranstransferase, EC 2.5.1.1
   dimethylallyl diphosphate + isopentenyl diphosphate → geranyl diphosphate + diphosphate  (system)
   Genes: WP_077496474.1
Subsystem: linalool biosynthesis I

1. geranyl pyrophosphate synthase;dimethylallyltransferase;geranylpyrophosphate synthase;geranyl diphosphate synthase;dimethylallyltranstransferase, EC 2.5.1.1
   dimethylallyl diphosphate + isopentenyl diphosphate → geranyl diphosphate + diphosphate  (system)
   Genes: WP_077496474.1
Subsystem: viridicatumtoxin biosynthesis

1. 2,5-didehydrogluconate reductase (2-keto-L-gulonate forming);2,5-diketo-D-gluconate reductase, EC 1.1.1.346
   2,5-didehydro-D-gluconate + NADPH + H+ → 2-keto-L-gulonate + NADP+  (system)
   Genes: WP_074658017.1 or WP_077496549.1
   Evidence: PMID 3597405, 10427017, 9618487
Subsystem: L-ascorbate biosynthesis VI (engineered pathway)

1. 2,5-didehydrogluconate reductase (2-keto-L-gulonate forming);2,5-diketo-D-gluconate reductase, EC 1.1.1.346
   2,5-didehydro-D-gluconate + NADPH + H+ → 2-keto-L-gulonate + NADP+  (system)
   Genes: WP_074658017.1 or WP_077496549.1
   Evidence: PMID 3597405, 10427017, 9618487
Subsystem: ketogluconate metabolism

1. serine hydroxymethyltransferase;5,10-methylenetetrahydrofolate:glycine hydroxymethyltransferase, EC 2.1.2.1
   L-serine + H4PteGlun ⇌ glycine + (-)CH2H4folate + H2O  (system)
   Genes: WP_013643076.1
2. formate--tetrahydrofolate ligase;formate:tetrahydrofolate ligase;formyltetrahydrofolate synthetase;formate:tetrahydropteroylpolyglutamate ligase;formate-tetrahydrofolate ligase, EC 6.3.4.3
   ATP + formate + H4PteGlun ⇌ ADP + FORMYL-THF-GLU-N + phosphate  (system)
   Genes: FOC63_RS09885
Subsystem: folate polyglutamylation

1. serine hydroxymethyltransferase;5,10-methylenetetrahydrofolate:glycine hydroxymethyltransferase, EC 2.1.2.1
   L-serine + H4PteGlun ⇌ glycine + (-)CH2H4folate + H2O  (system)
   Genes: WP_013643076.1
2. 2-iminopropanoate deaminase, EC 3.5.99.10
   2-iminopropanoate + H2O → ammonium + pyruvate  (system)
   Genes: FOC63_RS07830
Subsystem: glycine betaine degradation I

1. serine hydroxymethyltransferase;5,10-methylenetetrahydrofolate:glycine hydroxymethyltransferase, EC 2.1.2.1
   L-serine + H4PteGlun ⇌ glycine + (-)CH2H4folate + H2O  (system)
   Genes: WP_013643076.1
Subsystem: glycine betaine degradation II (mammalian)

1. serine hydroxymethyltransferase;5,10-methylenetetrahydrofolate:glycine hydroxymethyltransferase, EC 2.1.2.1
   L-serine + H4PteGlun ⇌ glycine + (-)CH2H4folate + H2O  (system)
   Genes: WP_013643076.1
Subsystem: glycine biosynthesis I

1. serine hydroxymethyltransferase;5,10-methylenetetrahydrofolate:glycine hydroxymethyltransferase, EC 2.1.2.1
   L-serine + H4PteGlun ⇌ glycine + (-)CH2H4folate + H2O  (system)
   Genes: WP_013643076.1
Subsystem: photorespiration

1. glycerol-3-phosphate dehydrogenase, EC 1.1.1.94
   glycerone phosphate + NADH-P-OR-NOP + H+ → sn-glycerol 3-phosphate + NAD(P)+  (system)
   Genes: WP_009854064.1 or WP_077497799.1
2. phosphatidate cytidylyltransferase;CTP:phosphatidate cytidyltransferase;CDP-diacylglycerol synthase, EC 2.7.7.41
   CTP + 1-acyl-2-hexadecenoyl-sn-glycero-3-phosphate + H+ → CDP-DAG + diphosphate  (system)
   Genes: FOC63_RS05180
Subsystem: CDP-diacylglycerol biosynthesis I

1. glutamate 5-kinase;gamma-glutamyl kinase, EC 2.7.2.11
   ATP + L-glutamate → ADP + gamma-L-glutamyl 5-phosphate  (system)
   Genes: WP_013642721.1
2. glutamate-5-semialdehyde dehydrogenase;gamma-glutamyl phosphate reductase, EC 1.2.1.41
   gamma-L-glutamyl 5-phosphate + NADPH + H+ → L-glutamate-5-semialdehyde + NADP+ + phosphate  (system)
   Genes: WP_077496257.1
Subsystem: L-Ndelta-acetylornithine biosynthesis

1. glutamate 5-kinase;gamma-glutamyl kinase, EC 2.7.2.11
   ATP + L-glutamate → ADP + gamma-L-glutamyl 5-phosphate  (system)
   Genes: WP_013642721.1
2. glutamate-5-semialdehyde dehydrogenase;gamma-glutamyl phosphate reductase, EC 1.2.1.41
   gamma-L-glutamyl 5-phosphate + NADPH + H+ → L-glutamate-5-semialdehyde + NADP+ + phosphate  (system)
   Genes: WP_077496257.1
Subsystem: L-ornithine biosynthesis II

1. glutamate dehydrogenase 1 (NADP-dependent);glutamate dehydrogenase 2 (NADP-dependent);glutamate dehydrogenase (NADP-dependent);L-glutamate:NADP+ oxidoreductase (deaminating), EC 1.4.1.4
   L-glutamate + NADP+ + H2O ⇌ 2-oxoglutarate + ammonium + NADPH + H+  (system)
   Genes: gdhA or gltB
Subsystem: L-glutamate biosynthesis III

1. glutamate dehydrogenase 1 (NADP-dependent);glutamate dehydrogenase 2 (NADP-dependent);glutamate dehydrogenase (NADP-dependent);L-glutamate:NADP+ oxidoreductase (deaminating), EC 1.4.1.4
   L-glutamate + NADP+ + H2O ⇌ 2-oxoglutarate + ammonium + NADPH + H+  (system)
   Genes: gdhA or gltB
Subsystem: nitrate reduction V (assimilatory)

1. glutamate dehydrogenase 1 (NADP-dependent);glutamate dehydrogenase 2 (NADP-dependent);glutamate dehydrogenase (NADP-dependent);L-glutamate:NADP+ oxidoreductase (deaminating), EC 1.4.1.4
   L-glutamate + NADP+ + H2O ⇌ 2-oxoglutarate + ammonium + NADPH + H+  (system)
   Genes: gdhA or gltB
Subsystem: nitrate reduction VI (assimilatory)

1. glutathione reductase, EC 1.8.1.7
   NADPH + glutathione disulfide + H+ → 2 glutathione + NADP+  (system)
   Genes: WP_074657226.1 or WP_077496134.1
Subsystem: glutathione-peroxide redox reactions

1. glutamate synthase (NADH-dependent), EC 1.4.1.14
   2-oxoglutarate + L-glutamine + NADH + H+ → 2 L-glutamate + NAD+  (system)
   Genes: WP_061458093.1
Subsystem: L-glutamate biosynthesis IV

1. glutamate synthase (NADH-dependent), EC 1.4.1.14
   2-oxoglutarate + L-glutamine + NADH + H+ → 2 L-glutamate + NAD+  (system)
   Genes: WP_061458093.1
Subsystem: ammonia assimilation cycle I

1. glucosamine 6-phosphate isomerase;glucosamine-6-phosphate deaminase, EC 3.5.99.6
   alpha-D-glucosamine 6-phosphate + H2O ⇌ ammonium + beta-D-fructofuranose 6-phosphate  (system)
   Genes: WP_077496512.1
2. N-acetylglucosamine-6-phosphate deacetylase, EC 3.5.1.25
   N-Acetyl-D-glucosamine 6-phosphate + H2O → acetate + D-Glucosamine phosphate  (system)
   Genes: WP_013642708.1
Subsystem: N-acetylglucosamine degradation I

1. glucosamine 6-phosphate isomerase;glucosamine-6-phosphate deaminase, EC 3.5.99.6
   alpha-D-glucosamine 6-phosphate + H2O ⇌ ammonium + beta-D-fructofuranose 6-phosphate  (system)
   Genes: WP_077496512.1
Subsystem: chitin degradation I (archaea)

1. glucosamine 6-phosphate isomerase;glucosamine-6-phosphate deaminase, EC 3.5.99.6
   alpha-D-glucosamine 6-phosphate + H2O ⇌ ammonium + beta-D-fructofuranose 6-phosphate  (system)
   Genes: WP_077496512.1
2. N-acetylglucosamine-6-phosphate deacetylase, EC 3.5.1.25
   N-Acetyl-D-glucosamine 6-phosphate + H2O → acetate + D-Glucosamine phosphate  (system)
   Genes: WP_013642708.1
Subsystem: chitin derivatives degradation

1. glucokinase;alpha-D-glucopyranose 6-kinase;ATP:D-glucose 6-phosphotransferase;hexokinase, EC 2.7.1.1, 2.7.1.2
   ATP + D-Glucose → ADP + D-glucose-6-phosphate + H+  (system)
   Genes: FOC63_RS07100 or FOC63_RS05005 or WP_077497304.1
2. phosphoglucomutase;alpha-phosphoglucomutase, EC 5.4.2.2
   alpha-D-glucopyranose 1-phosphate ⇌ D-glucose-6-phosphate  (system)
   Genes: WP_077496883.1
Subsystem: GDP-glucose biosynthesis

1. glucokinase;alpha-D-glucopyranose 6-kinase;ATP:D-glucose 6-phosphotransferase;hexokinase, EC 2.7.1.1, 2.7.1.2
   ATP + D-Glucose → ADP + D-glucose-6-phosphate + H+  (system)
   Genes: FOC63_RS07100 or FOC63_RS05005 or WP_077497304.1
2. phosphoglucomutase;alpha-phosphoglucomutase, EC 5.4.2.2
   alpha-D-glucopyranose 1-phosphate ⇌ D-glucose-6-phosphate  (system)
   Genes: WP_077496883.1
Subsystem: glucose and glucose-1-phosphate degradation

1. trehalose-6-phosphate hydrolase, EC 3.2.1.93
   alpha,alpha-trehalose 6-phosphate + H2O → D-glucose-6-phosphate + D-Glucose  (system)
   Genes: WP_077496004.1 or WP_077497898.1
2. glucokinase;alpha-D-glucopyranose 6-kinase;ATP:D-glucose 6-phosphotransferase;hexokinase, EC 2.7.1.1, 2.7.1.2
   ATP + D-Glucose → ADP + D-glucose-6-phosphate + H+  (system)
   Genes: FOC63_RS07100 or FOC63_RS05005 or WP_077497304.1
Subsystem: trehalose degradation I (low osmolarity)

1. glucokinase;alpha-D-glucopyranose 6-kinase;ATP:D-glucose 6-phosphotransferase;hexokinase, EC 2.7.1.1, 2.7.1.2
   ATP + D-Glucose → ADP + D-glucose-6-phosphate + H+  (system)
   Genes: FOC63_RS07100 or FOC63_RS05005 or WP_077497304.1
Subsystem: trehalose degradation II (cytosolic)

1. glucokinase;alpha-D-glucopyranose 6-kinase;ATP:D-glucose 6-phosphotransferase;hexokinase, EC 2.7.1.1, 2.7.1.2
   ATP + D-Glucose → ADP + D-glucose-6-phosphate + H+  (system)
   Genes: FOC63_RS07100 or FOC63_RS05005 or WP_077497304.1
2. beta-phosphoglucomutase, EC 5.4.2.6
   beta-D-glucopyranose 1-phosphate ⇌ beta-D-glucose 6-phosphate  (system)
   Genes: WP_012962268.1 or WP_077497341.1
Subsystem: trehalose degradation IV

1. glucokinase;alpha-D-glucopyranose 6-kinase;ATP:D-glucose 6-phosphotransferase;hexokinase, EC 2.7.1.1, 2.7.1.2
   ATP + D-Glucose → ADP + D-glucose-6-phosphate + H+  (system)
   Genes: FOC63_RS07100 or FOC63_RS05005 or WP_077497304.1
2. phosphoglucomutase;alpha-phosphoglucomutase, EC 5.4.2.2
   alpha-D-glucopyranose 1-phosphate ⇌ D-glucose-6-phosphate  (system)
   Genes: WP_077496883.1
Subsystem: trehalose degradation V

1. UTP-glucose-1-phosphate uridylyltransferase;UTP--glucose-1-phosphate uridylyltransferase;UDP-glucose pyrophosphorylase;UTPmdashglucose-1-phosphate uridylyltransferase;UTP:glucose-1-phosphate uridylyltransferase;UDP-galactose/glucose pyrophosphorylase;UDP-D-glucose pyrophosphorylase, EC 2.7.7.64, 2.7.7.9
   alpha-D-glucopyranose 1-phosphate + H+ + UTP ⇌ UDP-alpha-D-glucose + diphosphate  (system)
   Genes: galU
   Evidence: PMID 16829585
2. phosphoglucomutase;alpha-phosphoglucomutase, EC 5.4.2.2
   alpha-D-glucopyranose 1-phosphate ⇌ D-glucose-6-phosphate  (system)
   Genes: WP_077496883.1
Subsystem: UDP-alpha-D-glucose biosynthesis I

1. ADP-glucose pyrophosphorylase;glucose 1-phosphate adenylyltransferase;glucose-1-phosphate adenylyltransferase, EC 2.7.7.27
   ATP + alpha-D-glucopyranose 1-phosphate + H+ → ADP-alpha-D-glucose + diphosphate  (system)
   Genes: FOC63_RS08205
2. phosphoglucomutase;alpha-phosphoglucomutase, EC 5.4.2.2
   alpha-D-glucopyranose 1-phosphate ⇌ D-glucose-6-phosphate  (system)
   Genes: WP_077496883.1
Subsystem: glycogen biosynthesis I (from ADP-D-Glucose)

1. undecaprenyl-phosphate N-acetylglucosaminyl 1-phosphate transferase;UDP-N-acetylglucosaminemdashundecaprenyl-phosphate N-acetylglucosaminephosphotransferase, EC 2.7.8.33
   di-trans,octa-cis-undecaprenyl phosphate + UDP-N-acetyl-alpha-D-glucosamine → N-acetyl-alpha-D-glucosaminyldiphospho-ditrans,octacis-undecaprenol + UMP  (system)
   Genes: WP_077496197.1
Subsystem: Escherichia coli serotype O86 O-antigen biosynthesis

1. undecaprenyl-phosphate N-acetylglucosaminyl 1-phosphate transferase;UDP-N-acetylglucosaminemdashundecaprenyl-phosphate N-acetylglucosaminephosphotransferase, EC 2.7.8.33
   di-trans,octa-cis-undecaprenyl phosphate + UDP-N-acetyl-alpha-D-glucosamine → N-acetyl-alpha-D-glucosaminyldiphospho-ditrans,octacis-undecaprenol + UMP  (system)
   Genes: WP_077496197.1
Subsystem: Escherichia coli serotype O9a O-antigen biosynthesis

1. undecaprenyl-phosphate N-acetylglucosaminyl 1-phosphate transferase;UDP-N-acetylglucosaminemdashundecaprenyl-phosphate N-acetylglucosaminephosphotransferase, EC 2.7.8.33
   di-trans,octa-cis-undecaprenyl phosphate + UDP-N-acetyl-alpha-D-glucosamine → N-acetyl-alpha-D-glucosaminyldiphospho-ditrans,octacis-undecaprenol + UMP  (system)
   Genes: WP_077496197.1
Subsystem: beta-D-galactosaminyl-(1rarr3)-N-acetyl-alpha-D-galactosamine biosynthesis

1. undecaprenyl-phosphate N-acetylglucosaminyl 1-phosphate transferase;UDP-N-acetylglucosaminemdashundecaprenyl-phosphate N-acetylglucosaminephosphotransferase, EC 2.7.8.33
   di-trans,octa-cis-undecaprenyl phosphate + UDP-N-acetyl-alpha-D-glucosamine → N-acetyl-alpha-D-glucosaminyldiphospho-ditrans,octacis-undecaprenol + UMP  (system)
   Genes: WP_077496197.1
Subsystem: enterobacterial common antigen biosynthesis

1. undecaprenyl-phosphate N-acetylglucosaminyl 1-phosphate transferase;UDP-N-acetylglucosaminemdashundecaprenyl-phosphate N-acetylglucosaminephosphotransferase, EC 2.7.8.33
   di-trans,octa-cis-undecaprenyl phosphate + UDP-N-acetyl-alpha-D-glucosamine → N-acetyl-alpha-D-glucosaminyldiphospho-ditrans,octacis-undecaprenol + UMP  (system)
   Genes: WP_077496197.1
Subsystem: poly(3-O-beta-D-glucopyranosyl-N-acetylgalactosamine 1-phosphate) wall teichoic acid biosynthesis

1. glycerate 2-kinase, EC 2.7.1.165
   ATP + (R)-glycerate → 2-phospho-D-glycerate + ADP + H+  (system)
   Genes: FOC63_RS00305
Subsystem: 2-O-alpha-mannosyl-D-glycerate degradation

1. glycerate 2-kinase, EC 2.7.1.165
   ATP + (R)-glycerate → 2-phospho-D-glycerate + ADP + H+  (system)
   Genes: FOC63_RS00305
Subsystem: D-galactarate degradation I

1. glycerate 2-kinase, EC 2.7.1.165
   ATP + (R)-glycerate → 2-phospho-D-glycerate + ADP + H+  (system)
   Genes: FOC63_RS00305
Subsystem: D-glucarate degradation I

1. glycerate 2-kinase, EC 2.7.1.165
   ATP + (R)-glycerate → 2-phospho-D-glycerate + ADP + H+  (system)
   Genes: FOC63_RS00305
Subsystem: glycolate and glyoxylate degradation I

1. methenyl tetrahydrofolate cyclohydrolase;methenyltetrahydrofolate cyclohydrolase;5,10-methenyltetrahydrofolate 5-hydrolase (decyclizing);5,10-methenyl-tetrahydropteroyl-[gamma-Glu] 5-hydrolase (decyclizing), EC 3.5.4.9
   5-10-METHENYL-THF-GLU-N + H2O ⇌ FORMYL-THF-GLU-N + H+  (system)
   Genes: WP_012961632.1
2. phosphoribosylglycinamide formyltransferase, EC 2.1.2.2
   N1-(5-phospho-beta-D-ribosyl)glycinamide + FORMYL-THF-GLU-N ⇌ N2-formyl-N1-(5-phospho-beta-D-ribosyl)glycinamide + H+ + H4PteGlun  (system)
   Genes: WP_077495901.1
Subsystem: tetrahydrofolate salvage from 5,10-methenyltetrahydrofolate

1. guanosine phosphorylase, EC 2.4.2.15, 2.4.2.1
   guanosine + phosphate ⇌ guanine + alpha-D-ribose-1-phosphate  (system)
   Genes: WP_012961868.1 or WP_077496722.1
Subsystem: guanosine nucleotides degradation III

1. galactokinase, EC 2.7.1.6
   alpha-D-galactopyranose + ATP ⇌ ADP + alpha-D-galactose 1-phosphate + H+  (system)
   Genes: WP_074658407.1
2. UDP-glucose 4-epimerase;UDP-galactose 4-epimerase;UDP-D-glucose/UDP-D-galactose 4-epimerase;UDP-glucose-4-epimerase, EC 5.1.3.2
   UDP-alpha-D-glucose ⇌ UDP-alpha-D-galactose  (system)
   Genes: galE or WP_012961719.1
Subsystem: D-galactose detoxification

1. 2-iminopropanoate deaminase, EC 3.5.99.10
   2-iminopropanoate + H2O → ammonium + pyruvate  (system)
   Genes: FOC63_RS07830
Subsystem: D-serine degradation

1. 2-iminopropanoate deaminase, EC 3.5.99.10
   2-iminopropanoate + H2O → ammonium + pyruvate  (system)
   Genes: FOC63_RS07830
Subsystem: L-cysteine degradation II

1. 2-iminopropanoate deaminase, EC 3.5.99.10
   2-iminopropanoate + H2O → ammonium + pyruvate  (system)
   Genes: FOC63_RS07830
Subsystem: L-methionine biosynthesis II (plants)

1. 2-iminopropanoate deaminase, EC 3.5.99.10
   2-iminopropanoate + H2O → ammonium + pyruvate  (system)
   Genes: FOC63_RS07830
Subsystem: L-serine degradation

1. 2-iminopropanoate deaminase, EC 3.5.99.10
   2-iminopropanoate + H2O → ammonium + pyruvate  (system)
   Genes: FOC63_RS07830
Subsystem: L-tryptophan degradation II (via pyruvate)

1. 2-iminopropanoate deaminase, EC 3.5.99.10
   2-iminopropanoate + H2O → ammonium + pyruvate  (system)
   Genes: FOC63_RS07830
Subsystem: felinine and 3-methyl-3-sulfanylbutan-1-ol biosynthesis

1. 2-iminopropanoate deaminase, EC 3.5.99.10
   2-iminopropanoate + H2O → ammonium + pyruvate  (system)
   Genes: FOC63_RS07830
2. [Cys-Gly]-S-conjugate dipeptidase;cysteinylglycine-(S) conjugate dipeptidase
   CPD-6262 + H2O → glycine + S-Substituted-L-Cysteines  (system)
   Genes: WP_077496889.1
Subsystem: glutathione-mediated detoxification I